One subsystem of KBase model GCF_900093775.1, a genome-scale metabolic model of Bacillus glycinifermentans: 11 reactions and 15 genes.
The model file names no subsystems; reactions are grouped by the subsystem or pathway that their identifiers have in BiGG, VMH, KEGG or MetaCyc, so a group may be only a fragment of its pathway.

- H2O + N-Acetyl-D-glucosamine 6-phosphate <-> Acetate + D-Glucosamine phosphate in the cytosol. N-Acetyl-D-glucosamine-6-phosphate amidohydrolase (EC 3.5.1.25), encoded by BGLY_RS23335. KEGG R02059.
- H2O + D-Glucosamine phosphate -> NH3 + D-fructose-6-phosphate in the cytosol. D-glucosamine-6-phosphate aminohydrolase (ketol isomerizing) (EC 3.5.99.6), encoded by BGLY_RS23340. KEGG R00765.
- D-Glucosamine1-phosphate <-> D-Glucosamine phosphate in the cytosol. D-Glucosamine 1-phosphate 1,6-phosphomutase (EC 5.4.2.10), encoded by BGLY_RS01095. KEGG R02060.
- NADP + UDP-MurNAc <-> NADPH + H+ + UDP-N-acetylglucosamine enolpyruvate in the cytosol. UDP-N-acetylmuramate:NADP+ oxidoreductase (EC 1.1.1.158, 1.3.1.98), encoded by BGLY_RS08770. KEGG R03192.
- UDP-N-acetylglucosamine + Phosphoenolpyruvate <-> Phosphate + UDP-N-acetylglucosamine enolpyruvate in the cytosol. Phosphoenolpyruvate:UDP-N-acetyl-D-glucosamine 1-carboxyvinyl-transferase (EC 2.5.1.7), encoded by BGLY_RS21460 and BGLY_RS21640. KEGG R00660.
- H2O + Chitobiose -> 2 N-Acetyl-D-glucosamine in the cytosol. chitobiose N-acetylglucosaminohydrolase (EC 3.2.1.52), encoded by BGLY_RS01015. KEGG R00022.
- Acetyl-CoA + D-Glucosamine1-phosphate -> CoA + H+ + N-Acetyl-D-glucosamine1-phosphate in the cytosol. Acetyl-CoA:D-glucosamine-1-phosphate N-acetyltransferase (EC 2.3.1.157), encoded by BGLY_RS00345. KEGG R05332.
- UTP + N-Acetyl-D-glucosamine1-phosphate <-> PPi + UDP-N-acetylglucosamine in the cytosol. UTP:N-acetyl-alpha-D-glucosamine-1-phosphate uridylyltransferase (EC 2.7.7.23), encoded by BGLY_RS00345. KEGG R00416.
- H2O + UDP-N-acetylglucosamine -> UDP + N-Acetyl-D-mannosamine in the cytosol. UDP-N-acetyl-D-glucosamine 2-epimerase (EC 3.2.1.183, 5.1.3.14), encoded by BGLY_RS22340 and BGLY_RS20885. KEGG R00414.
- UDP-N-acetylglucosamine <-> UDP-N-acetyl-D-galactosamine in the cytosol. UDP-N-acetyl-D-glucosamine 4-epimerase (EC 5.1.3.2, 5.1.3.7), encoded by BGLY_RS20840 and BGLY_RS23120 and BGLY_RS22745 and BGLY_RS06690 and BGLY_RS22025. KEGG R00418.
- UDP-N-acetylglucosamine <-> UDP-N-acetyl-D-mannosamine in the cytosol. UDP-N-acetyl-D-glucosamine 2-epimerase (EC 5.1.3.14), encoded by BGLY_RS20885 and BGLY_RS22340. KEGG R00420.

Subsystem: Amino sugar and nucleotide sugar metabolism